Pathway: Sulfur relay system - Streptomyces sp. SAT1
KEGG pathway strt04122
Organism: Streptomyces sp. SAT1 (Prokaryotes > Bacteria > Actinomycetota > Streptomyces)
The steps and any description are KEGG's general ones. This genome's genes are matched to them by orthology.
Class: Genetic Information Processing > Folding, sorting and degradation

Ubiquitin and ubiquitin-like proteins (Ubls) are signalling messengers that control many cellular functions, such as cell proliferation, apoptosis, and DNA repair. It is suggested that Ub-protein modification evolved from prokaryotic sulfurtransfer systems. Molybdenum cofactor (Moco) and thiamin are sulfur-containing cofactors whose biosynthesis includes a key sulfur transfer step that uses unique sulfur carrier proteins, MoaD and ThiS. Ubiquitin, MoaD, and ThiS are all structurally related proteins whose C-termini are activated through adenylation by homologous E1-like enzymes. s2T biosynthesis may share similar chemistry with Moco and thiamin synthesis. In Saccharomyces cerevisiae, Urm1 and Uba4 function as part of a ubl protein conjugation system, though they have sequence homology to bacterial sulfur-transfer enzymes and the ability to function in sulfur transfer.

Interactions and regulation (reference wiring, genes placed by orthology):
A8713_22225 [iscS]/A8713_08185 [iscS] activates A8713_14360 [TST]/A8713_24320 [TST].
A8713_13880 [moaD]/A8713_14375 [moaD]/A8713_11705 [moaD] binds A8713_20855 [moeZR].
A8713_13880 [moaD]/A8713_14375 [moaD]/A8713_11705 [moaD] activates A8713_20975 [MOCS2B].
A8713_22225 [iscS]/A8713_08185 [iscS] activates A8713_20855 [moeZR].

Genes:
A8713_22225: cysteine desulfurase [K04487; EC 2.8.1.7]
A8713_08185: cysteine desulfurase [K04487; EC 2.8.1.7]
A8713_14360: thiosulfate sulfurtransferase [K01011; EC 2.8.1.1, 2.8.1.2]
A8713_24320: 3-mercaptopyruvate sulfurtransferase [K01011; EC 2.8.1.1, 2.8.1.2]
A8713_22235: tRNA 2-thiouridine(34) synthase MnmA [K00566; EC 2.8.1.13]
A8713_20975: molybdopterin biosynthesis protein MoeE [K03635; EC 2.8.1.12]
A8713_06680: cyclic pyranopterin phosphate synthase [K03639; EC 4.1.99.22]
A8713_16415: molybdenum cofactor biosynthesis enzyme [K03639; EC 4.1.99.22]
A8713_13880: molybdopterin synthase sulfur carrier subunit [K03636]
A8713_14375: molybdopterin synthase sulfur carrier subunit [K03636]
A8713_11705: molybdopterin synthase sulfur carrier subunit [K03636]
A8713_20855: adenylyltransferase/sulfurtransferase MoeZ [K21147; EC 2.7.7.80, 2.7.7.-, 2.8.1.11, 2.8.1.-]
A8713_13015: molybdenum cofactor biosynthesis protein C [K03637; EC 4.6.1.17]
A8713_07965: thiamine biosynthesis protein ThiS [K03154]
cysM (A8713_11700): cysteine synthase B [K21148; EC 2.5.1.113]
A8713_11710: peptidase [K21140; EC 3.13.1.6]
